AGORA2 Bacillus atrophaeus C89: Fluorobenzoate degradation
Organism: Bacillus atrophaeus C89
3 reactions and 1 gene.

1. 3-fluorocyclohexadiene-cis,cis-1,2-diol-1-carboxylate:NAD+oxidoreductase (decarboxylating) (3FCHDCOR)
   3-Fluorocyclohexadiene-cis,cis-1,2-diol-1-carboxylate + Nicotinamide adenine dinucleotide -> 3-Fluorocatechol + Carbon dioxide + Nicotinamide adenine dinucleotide - reduced  (cytosol)
   Genes: WP_003327126.1

2. 4-fluorocyclohexadiene-cis,cis-1,2-diol-1-carboxylate:NAD+oxidoreductase (decarboxylating) (4FCHDCOR)
   4-Fluorocyclohexadiene-cis,cis-1,2-diol-1-carboxylate + Nicotinamide adenine dinucleotide <-> 4-Fluorocatechol + Carbon dioxide + Nicotinamide adenine dinucleotide - reduced  (cytosol)
   Genes: WP_003327126.1

3. 5-Fluorocyclohexadiene-cis,cis-1,2-diol-1-carboxylate:NAD+oxidoreductase (decarboxylating) (5FCHDCOR)
   5-Fluorocyclohexadiene-cis,cis-1,2-diol-1-carboxylate + Nicotinamide adenine dinucleotide <-> 4-Fluorocatechol + Carbon dioxide + Nicotinamide adenine dinucleotide - reduced  (cytosol)
   Genes: WP_003327126.1